1207055.0 (lanl/friendlyNets): D-Glutamine and D-glutamate metabolism
Organism: Sphingobium sp. C100
3 reactions and 3 genes.
The model file names no subsystems; reactions are grouped by the subsystem or pathway that their identifiers have in BiGG, VMH, KEGG or MetaCyc, so a group may be only a fragment of its pathway.

1. UDP-N-acetylmuramate:L-alanine ligase (ADP-forming) (rxn02286_c0), EC 6.3.2.8
   UDP-MurNAc + ATP + L-Alanine => UDP-N-acetylmuramoyl-L-alanine + ADP + Phosphate + H+  (cytosol)
   Genes: ETI65072.1

2. UDP-N-acetylmuramoyl-L-alanine:D-glutamate ligase(ADP-forming) (rxn02008_c0), EC 6.3.2.9
   ATP + D-Glutamate + UDP-N-acetylmuramoyl-L-alanine => ADP + Phosphate + H+ + UDP-N-acetylmuramoyl-L-alanyl-D-glutamate  (cytosol)
   Genes: ETI65075.1

3. glutamate racemase (rxn00193_c0), EC 5.1.1.3
   L-Glutamate <=> D-Glutamate  (cytosol)
   Genes: ETI63022.1

Genes: ETI65072.1, ETI65075.1, ETI63022.1